AGORA2 Salmonella enterica subsp enterica serovar Agona str 15 H 03: Vitamin B12 metabolism
Organism: Salmonella enterica subsp enterica serovar Agona str 15 H 03
36 reactions and 30 genes.

1. Cobinamide adenyltransferase, EC 2.5.1.17
   ATP + Cobinamide + H+ <-> Adenosyl cobinamide + triphosphate(5-)  (cytosol)
   Genes: SA15_RS17675

2. Adenosyl cobinamide kinase, EC 2.7.1.156
   Adenosyl cobinamide + ATP -> Adenosyl cobinamide phosphate + ADP + H+  (cytosol)
   Genes: SA15_RS20435 or (SA15_RS08480 or WP_000951827.1)

3. Adenosyl cobinamide phosphate guanyltransferase, EC 2.7.1.156
   Adenosyl cobinamide phosphate + GTP + H+ -> Adenosine-GDP-cobinamide + Diphosphate  (cytosol)
   Genes: 1265680.3.3011_35.peg

4. Adenosylcobalamin 5-phosphate synthase, EC 3.1.3.73
   Adenosine-GDP-cobinamide + N1-(alpha-D-ribosyl)-5,6-dimethylbenzimidazole -> Adenosylcobalamin + GMP + H+  (cytosol)
   Genes: 1265680.3.3012_37.peg

5. Adenosyl cobinamide kinase (GTP), EC 2.7.1.156
   Adenosyl cobinamide + GTP -> Adenosyl cobinamide phosphate + GDP + H+  (cytosol)
   Genes: SA15_RS20435 or (WP_000951827.1 or SA15_RS08480)

6. NADH cobIIalamin oxidoreductase, EC 1.16.1.4
   2 Cob(I)alamin + H+ + NAD+ <-> 2 Cob(II)alamin + NADH  (cytosol)
   Genes: SA15_RS20260

7. precorrin-3B C17-methyltransferase, EC 2.1.1.131
   S-Adenosyl-L-methionine + cobalt-precorrin 3 -> S-Adenosyl-L-homocysteine + cobalt-precorrin 4  (cytosol)
   Genes: 1265680.3.3001_9.peg or 1265680.3.3002_9.peg

8. S adenosyl L methionine precorrin 1 C methyltransferase
   S-Adenosyl-L-methionine + Precorrin 1 <-> S-Adenosyl-L-homocysteine + dihydrosirohydrochlorin  (cytosol)
   Genes: SA15_RS14780

9. S adenosyl L methionine uroporphyrinogen III C methyltransferase
   S-Adenosyl-L-methionine + Uroporphyrinogen III <-> S-Adenosyl-L-homocysteine + H+ + Precorrin 1  (cytosol)
   Genes: SA15_RS14780

10. precorrin-2 C20-methyltransferase, EC 2.1.1.130
   S-Adenosyl-L-methionine + dihydrosirohydrochlorin -> S-Adenosyl-L-homocysteine + H+ + Precorrin 3 A  (cytosol)
   Genes: 1265680.3.3005.peg

11. sirohydrochlorin dehydrogenase (NAD), EC 1.3.1.76, 2.1.1.107
   dihydrosirohydrochlorin + NAD+ -> H+ + NADH + sirohydrochlorin  (cytosol)
   Genes: 1265680.3.1746_1.peg or 1265680.3.1746_1.peg

12. sirohydrochlorin cobaltochelatase, irreversible, EC 4.99.1.3
   Co2+ + sirohydrochlorin -> cobalt-precorrin 2 + H+  (cytosol)
   Genes: 1265680.3.3004_3.peg

13. sirohydrochlorin ferrochelatase, EC 2.1.1.107, 1.3.1.76, 4.99.1.4
   Fe2+ + sirohydrochlorin -> 3 H+ + Siroheme  (cytosol)
   Genes: SA15_RS14780 or SA15_RS20400

14. precorrin-4 C11-methyltransferase, EC 2.1.1.133
   S-Adenosyl-L-methionine + cobalt-precorrin 4 -> S-Adenosyl-L-homocysteine + cobalt-precorrin 5 + H+  (cytosol)

15. precorrin-5 C1-methyltransferase, EC 2.1.1.-
   S-Adenosyl-L-methionine + cobalt-precorrin 5 + H2O -> Acetaldehyde + S-Adenosyl-L-homocysteine + cobalt-precorrin 6 + H+  (cytosol)

16. precorrin-6A reductase, EC 1.3.1.54
   cobalt-precorrin 6 + H+ + NADPH -> cobalt-dihydro-precorrin 6 + NADP+  (cytosol)
   Genes: 1265680.3.3003_15.peg

17. precorrin-6Y C5,15-methyltransferase (decarboxylating), EC 2.1.1.132
   2 S-Adenosyl-L-methionine + cobalt-dihydro-precorrin 6 -> 2 S-Adenosyl-L-homocysteine + CO2 + cobalt-precorrin 8 + H+  (cytosol)
   Genes: 1265680.3.2998.peg

18. precorrin-8X methylmutase, EC 5.4.1.2
   cobalt-precorrin 8 <-> Cobyrinate  (cytosol)
   Genes: 1265680.3.2996_24.peg

19. Cob(II)yrinate a,c-diamide synthase (glutamine-hydrolysing), EC 6.3.1.-
   2 ATP + Cobyrinate + 2 L-glutamine + H2O -> 2 ADP + Cob(II)yrinate a,c diamide + 2 L-glutamate + H+ + Diphosphate  (cytosol)
   Genes: 1265680.3.2994_27.peg

20. cob(II)yrinic acid a,c-diamide reductase, EC 1.16.8.1
   2 Cob(II)yrinate a,c diamide + NADH -> 2 Cob(I)yrinate a,c diamide + H+ + NAD+  (cytosol)

21. cob(I)yrinic acid a,c-diamide adenosyltransferase, EC 2.5.1.17
   ATP + Cob(I)yrinate a,c diamide + H+ -> Adenosyl cobyrinate diamide + triphosphate(5-)  (cytosol)
   Genes: 1265680.3.2403_31.peg or 1265680.3.2979_31.peg

22. adenosylcobyric acid synthase (glutamine-hydrolysing), EC 6.3.5.10
   Adenosyl cobyrinate diamide + 4 ATP + 4 L-glutamine + 4 H2O -> adenosyl-cobyric acid + 4 ADP + 4 L-glutamate + 4 H+ + 4 phosphate  (cytosol)
   Genes: 1265680.3.3010.peg

23. adenosylcobinamide-phosphate synthase, EC 6.3.1.10
   adenosyl-cobyric acid + 1-Aminopropan-2-ol + ATP -> Adenosyl cobinamide + ADP + H+ + phosphate  (cytosol)
   Genes: 1265680.3.2697.peg

24. adenosylcobinamide-phosphate synthase, EC 6.3.1.10
   adenosyl-cobyric acid + D-1-Aminopropan-2-ol O-phosphate + ATP -> Adenosyl cobinamide phosphate + ADP + H+ + phosphate  (cytosol)
   Genes: 1265680.3.2995.peg

25. Precorrin-5 C1-methyltransferase, step 2
   S-Adenosyl-L-methionine + Cobalt-precorrin-5b -> S-Adenosyl-L-homocysteine + cobalt-precorrin 6  (cytosol)
   Genes: 1265680.3.2997_13.peg

26. Oxygen Independent coproporphyrinogen-III oxidase, EC 1.3.99.22
   2 S-Adenosyl-L-methionine + Coproporphyrinogen III -> 2 CO2 + 2 5-Deoxyadenosine + 2 L-methionine + Protoporphyrinogen IX  (cytosol)
   Genes: SA15_RS21070

27. protoporphyrinogen oxidase (anaerobic), EC 1.3.3.4
   3 Fumarate + Protoporphyrinogen IX -> Protoporphyrin + 3 Succinate  (cytosol)
   Genes: SA15_RS24605

28. L threonine kinase, EC 2.7.1.177
   ATP + L-threonine -> ADP + H+ + L-Threonine O-3-phosphate  (cytosol)

29. threonine-phosphate decarboxylase, EC 4.1.1.81
   H+ + L-Threonine O-3-phosphate -> D-1-Aminopropan-2-ol O-phosphate + CO2  (cytosol)
   Genes: 1265680.3.942.peg

30. precorrin-3B C17-methyltransferase, EC 2.1.1.131
   S-Adenosyl-L-methionine + Precorrin 3B -> S-Adenosyl-L-homocysteine + 3 H+ + Precorrin 4  (cytosol)
   Genes: 1265680.3.3001_9.peg or 1265680.3.3002_9.peg

31. precorrin-4 C11-methyltransferase, EC 2.1.1.133
   S-Adenosyl-L-methionine + Precorrin 4 -> S-Adenosyl-L-homocysteine + H+ + Precorrin 5  (cytosol)
   Genes: 1265680.3.3000.peg

32. precorrin-6A reductase, EC 1.3.1.54
   H+ + NADPH + Precorrin 6A -> NADP+ + Precorrin 6B  (cytosol)
   Genes: 1265680.3.3003_15.peg

33. precorrin-6Y C5,15-methyltransferase (decarboxylating), EC 2.1.1.132
   2 S-Adenosyl-L-methionine + Precorrin 6B -> 2 S-Adenosyl-L-homocysteine + CO2 + 2 H+ + Precorrin 8  (cytosol)
   Genes: 1265680.3.2999_17.peg

34. precorrin-8X methylmutase, EC 5.4.1.2
   H+ + Precorrin 8 -> Hydrogenobyrinate  (cytosol)
   Genes: 1265680.3.2996_24.peg

35. Hydrogenobyrinate  <=> Hydrogenobyrinate a,c diamide, EC 6.3.5.9, 6.3.5.11
   2 ATP + 2 L-glutamine + H2O + Hydrogenobyrinate -> 2 ADP + 2 L-glutamate + H+ + Hydrogenobyrinate a,c diamide + Diphosphate  (cytosol)
   Genes: 1265680.3.2994_27.peg

36. alpha-ribazole 5-phosphate phosphatase, EC 3.1.3.-
   N1-(5-Phospho-alpha-D-ribosyl)-5,6-dimethylbenzimidazole + H2O -> phosphate + N1-(alpha-D-ribosyl)-5,6-dimethylbenzimidazole  (cytosol)
   Genes: SA15_RS11085

Genes: 1265680.3.3011_35.peg, 1265680.3.2697.peg, 1265680.3.2995.peg, 1265680.3.3010.peg, SA15_RS20435, SA15_RS08480, WP_000951827.1, 1265680.3.3012_37.peg, SA15_RS17675, SA15_RS20260, 1265680.3.3001_9.peg, 1265680.3.3002_9.peg, 1265680.3.2997_13.peg, 1265680.3.2998.peg, 1265680.3.3003_15.peg, 1265680.3.2996_24.peg, SA15_RS21070, 1265680.3.2403_31.peg, 1265680.3.2979_31.peg, 1265680.3.2994_27.peg, SA15_RS14780, 1265680.3.3000.peg, 1265680.3.3005.peg, 1265680.3.2999_17.peg, SA15_RS24605, SA15_RS11085, 1265680.3.3004_3.peg, 1265680.3.1746_1.peg, SA15_RS20400, 1265680.3.942.peg